Lipid metabolism: Linoleic acid metabolism in an organism or community that the file does not name
Subsystem of iRJ1321_auto (svooss/iSO1949_N_oceanica-GEM), a genome-scale metabolic model of an organism or community that the file does not name. It holds 3 reactions and 6 genes.

1. Linoleoyl-CoA,hydrogen-donor:oxygen oxidoreductase (NanoG1088), EC 1.14.19.-
   H+ + Reduced nicotinamide adenine dinucleotide phosphate + Oxygen + Linoleate -> 2 H2O + NADP+ + (6Z,9Z,12Z)-Octadecatrienoic acid  (cytoplasm)
   Genes: Naga_101483g1 or Naga_100115g11 or Naga_102739g1

2. delta12-fatty acid dehydrogenase (NanoG1089), EC 1.14.99.33
   H+ + Reduced nicotinamide adenine dinucleotide phosphate + Oxygen + Linoleate -> 2 H2O + NADP+ + (9Z)-Octadec-9-en-12-ynoate  (cytoplasm)
   Genes: Naga_100427g6 or Naga_100545g1 or Naga_100092g4

3. Linoleoyl-CoA,hydrogen-donor:oxygen oxidoreductase (NanoG1665), EC 1.14.19.-
   2 H+ + Reduced nicotinamide adenine dinucleotide phosphate + Oxygen + Linoleate -> 2 H2O + NADP+ + (9Z,12Z,15Z)-Octadecatrienoic acid  (cytoplasm)
   Genes: Naga_101483g1 or Naga_100115g11 or Naga_102739g1